1055531.3 (emmamglass/PATHGENN): Nitrogen metabolism
Organism: Helicobacter pylori Aklavik117
4 reactions and 6 genes.
The model file names no subsystems; reactions are grouped by the subsystem or pathway that their identifiers have in BiGG, VMH, KEGG or MetaCyc, so a group may be only a fragment of its pathway.
The model names genes by KEGG entries, such as hpya:HPAKL117_04390. These are probably homologs, not this organism's own genes.

1. ATP:carbamate phosphotransferase (rxn01016_c), EC 2.7.2.2
   Carbamate + ATP <-> ADP + Carbamoylphosphate  (cytosol)
   Genes: hpya:HPAKL117_04390 or haxi:HAALTHF_04080n or hpya:HPAKL117_05865

2. ethylnitronate:oxygen 2-oxidoreductase (nitrite-forming) (rxn14250_c), EC 1.13.12.16
   Ethylnitronate + FMNH2 + O2 + H+ <-> Nitrite + H2O + FMN + Acetaldehyde  (cytosol)
   Genes: hpya:HPAKL117_03685

3. ammonium-hydroxide:NADP+ oxidoreductase (rxn14028_c), EC 1.7.1.4
   3 NADH + 4 H+ + Nitrite -> NH4OH + H2O + 3 NAD  (cytosol)
   Genes: pca:Pcar_2879

4. reduced ferredoxin:dinitrogen oxidoreductase (ATP-hydrolysing) (rxn06874_c), EC 1.18.6.1
   N2 + 16 H2O + 16 ATP + 8 Reducedferredoxin <-> H2 + 16 ADP + 16 Phosphate + 2 NH3 + 6 H+ + 8 Oxidizedferredoxin  (cytosol)
   Genes: mvu:Metvu_0884